4 hydroxyphenylacetate catabolism in an organism or community that the file does not name
Subsystem of NT5004 (franciscozorrilla/melanie_screen_GEMs), a genome-scale metabolic model of an organism or community that the file does not name. It holds 8 reactions and 3 genes.
The model file names no subsystems; reactions are grouped by the subsystem or pathway that their identifiers have in BiGG, VMH, KEGG or MetaCyc, so a group may be only a fragment of its pathway.

- Flavin adenine dinucleotide reduced + O2 + 4-Hydroxyphenylacetate -> Flavin adenine dinucleotide oxidized + H2O + 3-4-Dihydroxyphenylacetate in the cytosol. 4 hydroxyphenylacetate 3 monooxygenase FADH2 (EC 1.14.14.9), encoded by NZ_CP040530_1_3509.
- O2 + 3-4-Dihydroxyphenylacetate -> H+ + 2-Hydroxy-5-carboxymethylmuconate-Semialdehyde in the cytosol. 3 4 dihydroxyphenylacetate 2 3 dioxygenase (EC 1.13.11.15), encoded by NZ_CP040530_1_3836.
- H2O + Nicotinamide adenine dinucleotide + 2-Hydroxy-5-carboxymethylmuconate-Semialdehyde -> 2 H+ + Nicotinamide adenine dinucleotide - reduced + 5-Carboxymethyl-2-hydroxymuconate in the cytosol. 4 carboxy 2 hydroxymuconate 6 semialdehyde dehydrogenase (EC 1.2.1.60), no gene assigned.
- 5-Carboxymethyl-2-hydroxymuconate -> 5-Carboxy-2-oxohept-3-enedioate in the cytosol. 5 carboxymethyl 2 hydroxymuconate delta isomerase (EC 5.3.3.10), no gene assigned.
- H+ + 5-Carboxy-2-oxohept-3-enedioate -> CO2 + 2-Hydroxyhepta-2-4-dienedioate in the cytosol. 5 carboxy 2 oxohept 3 enedioate decarboxylation, encoded by NZ_CP040530_1_1778.
- H2O + 2-Hydroxyhepta-2-4-dienedioate -> 4-Hydroxy-2-ketopimelate in the cytosol. 2hh24dd hydratase, no gene assigned.
- 4-Hydroxy-2-ketopimelate -> Pyruvate + Succinic semialdehyde in the cytosol. 4h2kpi Lyase (EC 4.1.2.52), no gene assigned.
- H+ + Nicotinamide adenine dinucleotide - reduced + O2 + 4-Hydroxyphenylacetate -> H2O + Nicotinamide adenine dinucleotide + 3-4-Dihydroxyphenylacetate in the cytosol. 4 hydroxyphenylacetate 3 monooxygenase nadh (EC 1.14.14.9), encoded by NZ_CP040530_1_3509.

Genes: NZ_CP040530_1_3509, NZ_CP040530_1_3836, NZ_CP040530_1_1778